One subsystem of CLasYCPsy_M14 (cristalzucsd/Liberibacter), a genome-scale metabolic model of an organism or community that the file does not name: 8 reactions and 6 genes.

1. Selenomethionine adenosyltransferase, EC 2.5.1.6
   ATP + H2O + Selenomethionine => Diphosphate + Phosphate + Se-Adenosylselenomethionine  (unknownCompartment1)
   Genes: VBICanLib130745_0335

2. O-succinylhomoserine lyase (H2S), EC 2.5.1.-, 2.5.1.48
   Hydrogen sulfide + O-Succinyl-L-homoserine <=> H+ + Succinate + L-Homocysteine  (unknownCompartment1)

3. 5 methyltetrahydropteroyltriglutamate homocysteine S methyltransferase, EC 2.1.1.14
   L-Homocysteine + 5 Methyltetrahydropteroyltri L glutamate C25H36N8O12 <=> L-Methionine + Tetrahydropteroyltri L glutamate C24H34N8O12  (unknownCompartment1)
   Genes: VBICanLib130745_1034

4. Methionine adenosyltransferase, EC 2.5.1.6
   ATP + H2O + L-Methionine => Diphosphate + Phosphate + S-Adenosyl-L-methionine  (unknownCompartment1)
   Genes: VBICanLib130745_0335

5. DNA (cytosine-5-)-methyltransferase, EC 2.1.1.37
   S-Adenosyl-L-methionine + DNA <=> H+ + S-Adenosyl-L-homocysteine + DNA 5-methylcytosine  (unknownCompartment1)
   Genes: VBICanLib130745_0736 or VBICanLib130745_0735

6. Methionyl-tRNA synthetase, EC 6.1.1.10
   ATP + L-Methionine + TRNA(Met) => AMP + Diphosphate + L-Methionyl-tRNA (Met)  (unknownCompartment1)
   Genes: VBICanLib130745_0107

7. Methionyl-tRNA formyltransferase, EC 2.1.2.9
   10-Formyltetrahydrofolate + L-Methionyl-tRNA (Met) => H+ + 5,6,7,8-Tetrahydrofolate + N-Formylmethionyl-tRNA  (unknownCompartment1)
   Genes: VBICanLib130745_0192

8. O succinylhomoserine lyase  elimination   reversible, EC 2.5.1.48, 4.2.99.9, 4.3.1
   H2O + O-Succinyl-L-homoserine <=> H+ + Succinate + 2-Oxobutanoate + Ammonium  (unknownCompartment1)

Subsystem: Methionine Metabolism